AGORA2 Blautia nov ERR1022378: Peptide metabolism
Organism: Blautia nov ERR1022378
18 reactions and 5 genes.

1. Hydrolysis of L-alanyl-L-aspartate (ALAASP1c), EC 3.4.11.23
   L-alanyl-L-aspartate + Water ⇌ L-alanine + L-aspartate  (cytosol)
   Genes: (ERR1022378.contigs.RAST.CDS.3197 or ERR1022378.contigs.RAST.CDS.1996) or ERR1022378.contigs.RAST.CDS.983 or ERR1022378.contigs.RAST.CDS.2983 or ERR1022378.contigs.RAST.CDS.1589

2. Hydrolysis of L-alanyl-L-glutamine (ALAGLN1c), EC 3.4.11.23
   L-alanyl-L-glutamine + Water ⇌ L-alanine + L-glutamine  (cytosol)
   Genes: (ERR1022378.contigs.RAST.CDS.1996 or ERR1022378.contigs.RAST.CDS.3197) or ERR1022378.contigs.RAST.CDS.983 or ERR1022378.contigs.RAST.CDS.2983 or ERR1022378.contigs.RAST.CDS.1589

3. Hydrolysis of L-alanyl-L-glutamate (ALAGLU1c), EC 3.4.11.23
   L-alanyl-L-glutamate + Water ⇌ L-alanine + L-glutamate  (cytosol)
   Genes: (ERR1022378.contigs.RAST.CDS.3197 or ERR1022378.contigs.RAST.CDS.1996) or ERR1022378.contigs.RAST.CDS.983 or ERR1022378.contigs.RAST.CDS.2983 or ERR1022378.contigs.RAST.CDS.1589

4. Hydrolysis of L-alanylglycine (ALAGLY1c), EC 3.4.11.23
   L-alanylglycine + Water ⇌ L-alanine + Glycine  (cytosol)
   Genes: (ERR1022378.contigs.RAST.CDS.1996 or ERR1022378.contigs.RAST.CDS.3197) or ERR1022378.contigs.RAST.CDS.983 or ERR1022378.contigs.RAST.CDS.2983 or ERR1022378.contigs.RAST.CDS.1589

5. Hydrolysis of L-alanyl-L-histidine (ALAHIS1c), EC 3.4.11.23
   L-alanyl-L-histidine + Water ⇌ L-alanine + L-histidine  (cytosol)
   Genes: (ERR1022378.contigs.RAST.CDS.1996 or ERR1022378.contigs.RAST.CDS.3197) or ERR1022378.contigs.RAST.CDS.983 or ERR1022378.contigs.RAST.CDS.2983 or ERR1022378.contigs.RAST.CDS.1589

6. Hydrolysis of L-alanyl-L-leucine (ALALEU1c), EC 3.4.11.23
   L-alanyl-L-leucine + Water ⇌ L-alanine + L-leucine  (cytosol)
   Genes: (ERR1022378.contigs.RAST.CDS.1996 or ERR1022378.contigs.RAST.CDS.3197) or ERR1022378.contigs.RAST.CDS.983 or ERR1022378.contigs.RAST.CDS.2983 or ERR1022378.contigs.RAST.CDS.1589

7. Hydrolysis of L-alanyl-L-threonine (ALATHR1c), EC 3.4.11.23
   L-alanyl-L-threonine + Water ⇌ L-alanine + L-threonine  (cytosol)
   Genes: (ERR1022378.contigs.RAST.CDS.1996 or ERR1022378.contigs.RAST.CDS.3197) or ERR1022378.contigs.RAST.CDS.983 or ERR1022378.contigs.RAST.CDS.2983 or ERR1022378.contigs.RAST.CDS.1589

8. Hydrolysis of L-methionyl-L-alanine (METALA1c), EC 3.4.11.23
   Water + L-methionyl-L-alanine ⇌ L-alanine + L-methionine  (cytosol)
   Genes: (ERR1022378.contigs.RAST.CDS.3197 or ERR1022378.contigs.RAST.CDS.1996) or ERR1022378.contigs.RAST.CDS.983 or ERR1022378.contigs.RAST.CDS.2983 or ERR1022378.contigs.RAST.CDS.1589

9. Hydrolysis of Glycyl-L-methionine (GLYMET1c), EC 3.4.11.23
   Glycyl-L-methionine + Water ⇌ Glycine + L-methionine  (cytosol)
   Genes: (ERR1022378.contigs.RAST.CDS.3197 or ERR1022378.contigs.RAST.CDS.1996) or ERR1022378.contigs.RAST.CDS.983 or ERR1022378.contigs.RAST.CDS.2983 or ERR1022378.contigs.RAST.CDS.1589

10. Hydrolysis of Glycyl-L-asparagine (GLYASN1c), EC 3.4.11.23
   Glycyl-L-asparagine + Water ⇌ L-asparagine + Glycine  (cytosol)
   Genes: (ERR1022378.contigs.RAST.CDS.1996 or ERR1022378.contigs.RAST.CDS.3197) or ERR1022378.contigs.RAST.CDS.983 or ERR1022378.contigs.RAST.CDS.2983 or ERR1022378.contigs.RAST.CDS.1589

11. Hydrolysis of Glycyl-L-aspartate (GLYASP1c), EC 3.4.11.23
   Glycyl-L-aspartate + Water ⇌ L-aspartate + Glycine  (cytosol)
   Genes: (ERR1022378.contigs.RAST.CDS.1996 or ERR1022378.contigs.RAST.CDS.3197) or ERR1022378.contigs.RAST.CDS.983 or ERR1022378.contigs.RAST.CDS.2983 or ERR1022378.contigs.RAST.CDS.1589

12. Hydrolysis of Glycyl-L-glutamine (GLYGLN1c), EC 3.4.11.23
   Glycyl-L-glutamine + Water ⇌ L-glutamine + Glycine  (cytosol)
   Genes: (ERR1022378.contigs.RAST.CDS.3197 or ERR1022378.contigs.RAST.CDS.1996) or ERR1022378.contigs.RAST.CDS.983 or ERR1022378.contigs.RAST.CDS.2983 or ERR1022378.contigs.RAST.CDS.1589

13. Hydrolysis of Glycyl-L-glutamate (GLYGLU1c), EC 3.4.11.23
   Glycyl-L-glutamate + Water ⇌ L-glutamate + Glycine  (cytosol)
   Genes: (ERR1022378.contigs.RAST.CDS.3197 or ERR1022378.contigs.RAST.CDS.1996) or ERR1022378.contigs.RAST.CDS.983 or ERR1022378.contigs.RAST.CDS.2983 or ERR1022378.contigs.RAST.CDS.1589

14. Hydrolysis of Glycylleucine (GLYLEUHYDROc), EC 3.4.11.2
   Glycylleucine + Water ⇌ Glycine + L-leucine  (cytosol)
   Genes: (ERR1022378.contigs.RAST.CDS.1996 or ERR1022378.contigs.RAST.CDS.3197) or ERR1022378.contigs.RAST.CDS.983 or ERR1022378.contigs.RAST.CDS.2983 or ERR1022378.contigs.RAST.CDS.1589

15. Hydrolysis of Glycylphenylalanine (GLYPHEHYc), EC 3.4.11.2
   Glycylphenylalanine + Water ⇌ Glycine + L-phenylalanine  (cytosol)
   Genes: (ERR1022378.contigs.RAST.CDS.1996 or ERR1022378.contigs.RAST.CDS.3197) or ERR1022378.contigs.RAST.CDS.983 or ERR1022378.contigs.RAST.CDS.2983 or ERR1022378.contigs.RAST.CDS.1589

16. Hydrolysis of Prolylglycine (GLYPROPRO1c), EC 3.4.13.18
   Glycylproline + Water ⇌ Glycine + L-proline  (cytosol)
   Genes: (ERR1022378.contigs.RAST.CDS.3197 or ERR1022378.contigs.RAST.CDS.1996) or ERR1022378.contigs.RAST.CDS.983 or ERR1022378.contigs.RAST.CDS.2983 or ERR1022378.contigs.RAST.CDS.1589

17. Hydrolysis of Glycyl-L-tyrosine (GLYTYR1c), EC 3.4.11.23
   Glycyl-L-tyrosine + Water ⇌ Glycine + L-tyrosine  (cytosol)
   Genes: (ERR1022378.contigs.RAST.CDS.1996 or ERR1022378.contigs.RAST.CDS.3197) or ERR1022378.contigs.RAST.CDS.983 or ERR1022378.contigs.RAST.CDS.2983 or ERR1022378.contigs.RAST.CDS.1589

18. Gly-Cys aminopeptidase (AMPTASEGC)
   Gly-Cys + Water → L-cysteine + Glycine  (cytosol)
   Genes: (ERR1022378.contigs.RAST.CDS.3197 or ERR1022378.contigs.RAST.CDS.1996) or ERR1022378.contigs.RAST.CDS.983 or ERR1022378.contigs.RAST.CDS.2983 or ERR1022378.contigs.RAST.CDS.1589